One subsystem of SRR9206008.asm1 (Gibbons-Lab/2021_microbiome_course_data), a genome-scale metabolic model of an organism or community that the file does not name: 7 reactions and 10 genes.
The model file names no subsystems; reactions are grouped by the subsystem or pathway that their identifiers have in BiGG, VMH, KEGG or MetaCyc, so a group may be only a fragment of its pathway.

- Choline + Nicotinamide adenine dinucleotide phosphate → Betaine aldehyde + H+ + Nicotinamide adenine dinucleotide phosphate - reduced in the cytosol. CHOLD3, encoded by k141_45_358.
- Betaine aldehyde + H2O + Nicotinamide adenine dinucleotide → Glycine betaine + 2 H+ + Nicotinamide adenine dinucleotide - reduced in the cytosol. Betaine-aldehyde dehydrogenase (EC 1.2.1.8), no gene assigned.
- Glycine + H+ + Lipoylprotein S2X → S Aminomethyldihydrolipoylprotein CH6NS2X + CO2 in the cytosol. Glycine-cleavage complex (EC 1.4.4.2), encoded by k141_73_300 or (k141_29_150 and k141_73_300) or (k141_4_29 and k141_68_66 and k141_73_300).
- 2-Oxobutanoate + Coenzyme A + Nicotinamide adenine dinucleotide → CO2 + Nicotinamide adenine dinucleotide - reduced + Propanoyl-CoA in the cytosol. 2-Oxobutanoate dehydrogenase, cytosolic, encoded by (k141_1_50 and k141_68_68) or (k141_29_21 and k141_68_68).
- L-Serine → 2-aminoprop-2-enoate + H2O + H+ in the cytosol. SERDA, encoded by k141_29_181.
- 2-aminoprop-2-enoate + H2O + H+ → Ammonium + Pyruvate in the cytosol. APDH, no gene assigned.
- L-Serine ⇌ D-Serine in the cytosol. Serine racemase (EC 5.1.1.10, 5.1.1.18), encoded by k141_33_210.

Subsystem: Glycine, serine and threonine metabolism